# Cardiolipin Biosynthesis CL(10:0/14:1(11Z)/22:1(9Z)/22:1(9Z)) (SMP0003690, PW004488)

Organism: Saccharomyces cerevisiae
Category: Metabolic

## Summary
The biosynthesis of cardiolipin (CL) begins in the endoplasmic reticulum. Glycerone phosphate interacts with an NADPH resulting in the release of NADP and glycerol 3-phosphate. Glycerol 3-phosphate reacts with glycerol-3-phosphate O-acyltransferase resulting in the release of 1-acyl-sn-glycerol 3-phosphate (lysophosphatidic acid or LysoPA). The resulting compound reacts with an acyl-CoA via lysophosphatidate acyltransferase, resulting in the release of a phosphatidic acid (PA or 1,2-diacyl-sn-glycerol 3-phosphate). Phosphatidic acid is transported to the mitochondrial outer membrane. Once in, it gets transported into the mitochondrial inner membrane. The phosphatidic acid reacts with cytidine triphosphate through a phosphatidate cytidyltransferase resulting in the release of a CDP-diacylglycerol (CDP-DG). The resulting compound reacts with a glycerol 3-phosphate through a CDP-diacylglycerol-glycerol-3-phosphate 3-phosphatidyltransferase resulting in the release of cytidine monophosphate and phosphatidylglycerophosphate (PGP). PGP reacts with phosphatidylglycerophosphatase GEP4 resulting in the release of phosphatidylglycerol (PG). PG reacts with a CDP-DG through a cardiolipin synthase resulting in the release of CL and cytidine monophosphate. Cardiolipin remodelling begins with the removal of an acyl chain to form 1-monolysocardiolipin (1-MLCL) via the lipase Cld1p. This is followed by the enzyme Taz1p transferring an acyl chain from a phospholipid (e.g. phosphatidylcholine) to reform cardiolipin.

## Steps
1. Hydrogen Ion + Glycerone phosphate + NADPH => NADP + Glycerol 3-phosphate
2. (2E)-Hexadecenoyl-CoA + Glycerol 3-phosphate => Coenzyme A + 1-palmitoylglycerol 3-phosphate; enzyme: Glycerol-3-phosphate O-acyltransferase (GPT2, SCT1)
3. Palmityl-CoA + 1-palmitoylglycerol 3-phosphate => Coenzyme A + PA(10:0/14:1(11Z)); enzyme: oleoyl-CoA: lysophosphatidate acyltransferase (LOA1, ALE1, TGL4, SLC1, TGL5)
4. Transport: PA(10:0/14:1(11Z)) [Endoplasmic Reticulum] => PA(10:0/14:1(11Z)) [Mitochondrial Outer Membrane]; transporter: ERMES COMPLEX (MMM1, MDM12, MDM10, MDM34)
5. Transport: PA(10:0/14:1(11Z)) [Mitochondrial Outer Membrane] => PA(10:0/14:1(11Z)) [Inner Membrane]; transporter: Ups1/Mdm35p heterodimer (UPS1, MDM35)
6. Cytidine triphosphate + Hydrogen Ion + PA(10:0/14:1(11Z)) => CDP-DG(10:0/14:1(11Z)) + Pyrophosphate; enzyme: Phosphatidate cytidylyltransferase (CDS1, TAM41); EC 2.7.7.41
7. CDP-DG(10:0/14:1(11Z)) + Glycerol 3-phosphate => Cytidine monophosphate + PGP(16:0/16:0) + Hydrogen Ion; enzyme: CDP-diacylglycerol--glycerol-3-phosphate 3-phosphatidyltransferase (PGS1); EC 2.7.8.5
8. Water + PGP(16:0/16:0) => PG(16:0/16:0) + Phosphate; enzyme: Phosphatidylglycerophosphatase GEP4, mitochondrial (GEP4); EC 3.1.3.27
9. PG(16:0/16:0) + CDP-DG(22:1(9Z)/22:1(9Z)) => Cytidine monophosphate + CL(10:0/14:1(11Z)/22:1(9Z)/22:1(9Z)) + Hydrogen Ion; enzyme: Cardiolipin synthase (CMP-forming) (CRD1); EC 2.7.8.41
10. CL(10:0/14:1(11Z)/22:1(9Z)/22:1(9Z)) => CL(10:0/14:1(11Z)/22:1(9Z)/22:1(9Z)) (the change is not specified)
11. CL(10:0/14:1(11Z)/22:1(9Z)/22:1(9Z)) => 1-MLCL(0:0/16:0/16:0/16:0); enzyme: lipase Cldp1 (CENPK1137D_3078)
12. 1-MLCL(0:0/16:0/16:0/16:0) => 2-MLCL(16:0/16:0/16:0/0:0)
13. 2-MLCL(16:0/16:0/16:0/0:0) => 2-MLCL(16:0/16:0/16:0/0:0) (the change is not specified)
14. 2-MLCL(16:0/16:0/16:0/0:0) => CL(10:0/14:1(11Z)/22:1(9Z)/22:1(9Z)); enzyme: transacylase Taz1p (CENPK1137D_1833)

## Proteins
Glycerol-3-phosphate O-acyltransferase 2 (GPT2, P36148); Glycerol-3-phosphate O-acyltransferase 1 (SCT1, P32784); acyl-CoA:lyso-phospholipid acyltransferase (ALE1, Q08548); Probable 1-acyl-sn-glycerol-3-phosphate acyltransferase (SLC1, P33333); Lipase 4 (TGL4, P36165); Lysophosphatidic acid:oleoyl-CoA acyltransferase 1 (LOA1, Q06508); Lipase 5 (TGL5, Q12043); CDP-diacylglycerol--glycerol-3-phosphate 3-phosphatidyltransferase (PGS1, P25578); Phosphatidate cytidylyltransferase, mitochondrial (TAM41, P53230); Phosphatidylglycerophosphatase GEP4, mitochondrial (GEP4, P38812); Protein UPS1, mitochondrial (UPS1, Q05776); Mitochondrial distribution and morphology protein 34 (MDM34, P53083); Phosphatidate cytidylyltransferase (CDS1, P38221); Mitochondrial distribution and morphology protein 35 (MDM35, O60200); Maintenance of mitochondrial morphology protein 1 (MMM1, P41800); Mitochondrial distribution and morphology protein 10 (MDM10, P18409); Mitochondrial distribution and morphology protein 12 (MDM12, Q92328); Cardiolipin synthase (CMP-forming) (CRD1, Q07560); lipase Cldp1 (CENPK1137D_3078, N1P9W4); transacylase Taz1p (CENPK1137D_1833, N1NWI7)

## Metabolites
(2E)-Hexadecenoyl-CoA; 1-MLCL(0:0/16:0/16:0/16:0); 1-palmitoylglycerol 3-phosphate; 2-MLCL(16:0/16:0/16:0/0:0); CDP-DG(10:0/14:1(11Z)); CDP-DG(22:1(9Z)/22:1(9Z)); CL(10:0/14:1(11Z)/22:1(9Z)/22:1(9Z)); Coenzyme A; Cytidine monophosphate; Cytidine triphosphate; Glycerol 3-phosphate; Glycerone phosphate; Hydrogen Ion; NADP; NADPH; PA(10:0/14:1(11Z)); PG(16:0/16:0); PGP(16:0/16:0); Palmityl-CoA; Phosphate; Pyrophosphate; Water